AGORA2 Pseudomonas putida B001: Purine synthesis
Organism: Pseudomonas putida B001
12 reactions and 12 genes.
Reactions are grouped by the subsystem they have in other AGORA2 strains.

1. adenylsuccinate lyase (ADSL1r), EC 4.3.2.2
   N6-(1,2-Dicarboxyethyl)-AMP <=> AMP + Fumarate  (cytoplasm)
   Genes: PPB1_RS04220
   Rhea 16856; KEGG R01083; MetaNetX MNXR95493

2. adenylosuccinate lyase (ADSL2r), EC 4.3.2.2
   (S)-2-[5-Amino-1-(5-phospho-D-ribosyl)imidazole-4-carboxamido]succinate <=> 5-Amino-1-(5-Phospho-D-ribosyl)imidazole-4-carboxamide + Fumarate  (cytoplasm)
   Genes: PPB1_RS04220
   MetaNetX MNXR95494

3. Phosphoribosylaminoimidazolecarboxamide Formyltransferase (AICART), EC 2.1.2.3
   10-Formyltetrahydrofolate + 5-Amino-1-(5-Phospho-D-ribosyl)imidazole-4-carboxamide <=> 5-Formamido-1-(5-phospho-D-ribosyl)imidazole-4-carboxamide + 5,6,7,8-Tetrahydrofolate  (cytoplasm)
   Genes: 1048261.3.5266_12.peg
   Rhea 22195; KEGG R04560; MetaNetX MNXR95639

4. IMP Cyclohydrolase (IMPC), EC 2.1.2.3, 3.5.4.10
   H2O + IMP <=> 5-Formamido-1-(5-phospho-D-ribosyl)imidazole-4-carboxamide  (cytoplasm)
   Genes: 1048261.3.5266_12.peg
   Rhea 18448; KEGG R01127; MetaNetX MNXR100783

5. Glutamine Phosphoribosyldiphosphate Amidotransferase (GLUPRT), EC 2.4.2.14
   L-glutamine + H2O + 5-Phospho-alpha-D-ribose 1-diphosphate => L-glutamate + Diphosphate + 5-Phospho-beta-D-ribosylamine  (cytoplasm)
   Genes: 1048261.3.921.peg
   Rhea 14908; KEGG R01072; MetaNetX MNXR100287

6. phosphoribosylglycinamide synthetase (PRAGS), EC 6.3.4.13
   ATP + Glycine + 5-Phospho-beta-D-ribosylamine => ADP + N1-(5-Phospho-D-ribosyl)glycinamide + H+ + phosphate  (cytoplasm)
   Genes: 1048261.3.5265.peg
   MetaNetX MNXR69784

7. phosphoribosylglycinamide formyltransferase, irreversible (GARFTi), EC 2.1.2.2
   10-Formyltetrahydrofolate + N1-(5-Phospho-D-ribosyl)glycinamide => N2-Formyl-N1-(5-phospho-D-ribosyl)glycinamide + H+ + 5,6,7,8-Tetrahydrofolate  (cytoplasm)
   Genes: 1048261.3.3703_4.peg or 1048261.3.4506_3.peg
   MetaNetX MNXR2551

8. Phosphoribosylformylglycinamidine Synthase (PRFGS), EC 6.3.5.3
   ATP + N2-Formyl-N1-(5-phospho-D-ribosyl)glycinamide + L-glutamine + H2O => ADP + 2-(Formamido)-N1-(5-phospho-D-ribosyl)acetamidine + L-glutamate + H+ + phosphate  (cytoplasm)
   Genes: 1048261.3.2763_5_6.peg or 1048261.3.2763_5_6.peg
   MetaNetX MNXR103165

9. phosphoribosylaminoimidazole synthase (PRAIS), EC 6.3.3.1
   ATP + 2-(Formamido)-N1-(5-phospho-D-ribosyl)acetamidine => ADP + 5-amino-1-(5-phospho-D-ribosyl)imidazole + 2 H+ + phosphate  (cytoplasm)
   Genes: 1048261.3.4505_8.peg
   MetaNetX MNXR103157

10. Phosphoribosylaminoimidazole carboxylase (AIRC4), EC 4.1.1.21
   5-amino-1-(5-phospho-D-ribosyl)imidazole + ATP + Bicarbonate => 5-amino-1-(5-phospho-D-ribosyl)imidazole-4-carboxylate + ADP + H+ + phosphate  (cytoplasm)
   Genes: 1048261.3.3292_22.peg or 1048261.3.3293_9.peg
   MetaNetX MNXR79878

11. phosphoribosylaminoimidazolesuccinocarboxamide synthase (PRASCSi), EC 6.3.2.6
   5-amino-1-(5-phospho-D-ribosyl)imidazole-4-carboxylate + L-aspartate + ATP => (S)-2-[5-Amino-1-(5-phospho-D-ribosyl)imidazole-4-carboxamido]succinate + ADP + H+ + phosphate  (cytoplasm)
   Genes: 1048261.3.3347_10.peg
   MetaNetX MNXR103158

12. GAR transformylase-T (GART), EC 2.1.2.-
   ATP + Formate + N1-(5-Phospho-D-ribosyl)glycinamide => ADP + N2-Formyl-N1-(5-phospho-D-ribosyl)glycinamide + H+ + phosphate  (cytoplasm)
   Genes: PPB1_RS18995
   MetaNetX MNXR2552